Benzoxazinoid biosynthesis in Thermus thermophilus (strain HB27 / ATCC BAA-163 / DSM 7039)
Subsystem of Path2Models BMID000000140556, a genome-scale metabolic model of Thermus thermophilus (strain HB27 / ATCC BAA-163 / DSM 7039). It holds 1 reaction and 3 genes.
The model assigns no subsystems; reactions are grouped by the KEGG pathway of their KEGG reaction, so a group may be only a fragment of its pathway. Arrows are two-way because the pipeline did not curate directions.

- indole + D-glyceraldehyde 3-phosphate <-> (1S,2R)-1-C-(indol-3-yl)glycerol 3-phosphate(2-) in the intracellular. (1S,2R)-1-C-(indol-3-yl)glycerol 3-phosphate D-glyceraldehyde-3-phosphate-lyase (EC 4.1.2.8, 4.2.1.20), encoded by TTC0729 or MetaCyc_GCAT_743_MONOMER or MetaCyc_GCAT_744_MONOMER. KEGG R02340.

Genes: TTC0729, MetaCyc_GCAT_743_MONOMER, MetaCyc_GCAT_744_MONOMER